Pyruvate metabolism in Rhodospirillum centenum SW
Subsystem of KBase model GCF_000016185.1, a genome-scale metabolic model of Rhodospirillum centenum SW. It holds 10 reactions and 14 genes.
The model file names no subsystems; reactions are grouped by the subsystem or pathway that their identifiers have in BiGG, VMH, KEGG or MetaCyc, so a group may be only a fragment of its pathway.

reaction | equation | compartment | EC | gene rule | PMID
rxn00251_c0: phosphate:oxaloacetate carboxy-lyase (adding phosphate;phosphoenolpyruvate-forming) | Phosphate + Oxaloacetate + H+ <-> H2O + CO2 + Phosphoenolpyruvate | cytosol | 4.1.1.31 | RC1_RS11730 | -
rxn00151_c0: ATP:pyruvate,phosphate phosphotransferase | ATP + Phosphate + Pyruvate <-> PPi + AMP + Phosphoenolpyruvate + 2 H+ | cytosol | 2.7.9.1 | RC1_RS07985 | -
rxn01053_c0: (S)-lactaldehyde:NAD+ oxidoreductase | H2O + NAD + L-Lactaldehyde <-> NADH + 2 H+ + L-Lactate | cytosol | 1.2.1.-, 1.2.1.21, 1.2.1.22 | RC1_RS18020 | -
rxn00145_c0: (S)-Lactate:ferricytochrome-c 2-oxidoreductase | 2 Cytochrome c3+ + L-Lactate <-> Pyruvate + 2 H+ + 2 Cytochrome c2+ | cytosol | 1.1.2.3 | RC1_RS16775 | -
rxn00147_c0: ATP:pyruvate,water phosphotransferase | H2O + ATP + Pyruvate -> Phosphate + AMP + Phosphoenolpyruvate + 3 H+ | cytosol | 2.7.9.2 | RC1_RS17045 | -
rxn00227_c0: Acetyl phosphate phosphohydrolase | H2O + Acetylphosphate -> Phosphate + Acetate + H+ | cytosol | 3.6.1.7 | RC1_RS01945 | -
rxn01274_c0: (R)-S-Lactoylglutathione hydrolase | H2O + (R)-S-Lactoylglutathione -> GSH + H+ + D-Lactate | cytosol | 3.1.2.6 | RC1_RS19385 and RC1_RS16430 | -
rxn01834_c0: (R)-S-Lactoylglutathione methylglyoxal-lyase (isomerizing) | (R)-S-Lactoylglutathione <-> GSH + 2-Oxopropanal | cytosol | 4.4.1.5 | RC1_RS02815 and RC1_RS09360 and RC1_RS13935 | -
rxn00330_c0: acetyl-CoA:glyoxylate C-acetyltransferase (thioester-hydrolysing, carboxymethyl-forming) | H2O + Acetyl-CoA + Glyoxalate -> CoA + H+ + L-Malate | cytosol | 2.3.3.9, 4.1.3.2 | RC1_RS12885 | -
rxn00161_c0: (S)-Malate:NADP+ oxidoreductase(oxaloacetate-decarboxylating) | NADP + L-Malate -> NADPH + CO2 + Pyruvate | cytosol | 1.1.1.40 | RC1_RS01915 and RC1_RS15600 | -